One subsystem of I48 (AGStecher/OMM12-Resource), a genome-scale metabolic model of Bacteroides caecimuris: 3 reactions and 4 genes.

1. (R)-Lactate:NAD+ oxidoreductase, EC 1.1.1.28
   NAD + D-Lactate <=> Pyruvate + H+ + NADH  (cytosol)
   Genes: QQR16962_1

2. L-Alanine:2-oxoglutarate aminotransferase, EC 2.6.1.2
   2-Oxoglutarate + L-Alanine <=> Pyruvate + L-Glutamate  (cytosol)
   Genes: QQR18728_1

3. L-Glutamate:NAD+ oxidoreductase (deaminating), EC 1.4.1.3
   H2O + NAD + L-Glutamate <=> H+ + NADH + 2-Oxoglutarate + NH3  (cytosol)
   Genes: QQR16690_1 or QQR16705_1

Genes: QQR16690_1, QQR16705_1, QQR18728_1, QQR16962_1

Subsystem: L-alanine degradation II (to D-lactate)